SRR9275217.asm1 (Gibbons-Lab/2021_microbiome_course_data): Xylan Metabolism
Organism: an organism or community that the file does not name
4 reactions and 2 genes.
The model file names no subsystems; reactions are grouped by the subsystem or pathway that their identifiers have in BiGG, VMH, KEGG or MetaCyc, so a group may be only a fragment of its pathway.

- H2O + Xylan (4 backbone units, 1 glcur side chain) ⇌ D-Glucuronate + Xylotetraose in the cytosol. Alpha-glucuronidase, de-branching xylan, no gene assigned. MetaNetX MNXR100232.
- 3 H2O + Xylotetraose ⇌ 4 D-Xylose in the cytosol. Exo-xylosidase, encoded by k141_215_7 or k141_461_28. MetaNetX MNXR105258.
- 2 H2O + Xylotriose ⇌ 3 D-Xylose in the cytosol. Exo-xylosidase, encoded by k141_215_7 or k141_461_28. MetaNetX MNXR105259.
- H2O + Xylobiose ⇌ 2 D-Xylose in the cytosol. Exo-xylosidase, encoded by k141_215_7 or k141_461_28. MetaNetX MNXR105260.